Peptidoglycan biosynthesis in [Clostridium] sp. CAG:964 (metagenomic species pangenome msp_0839)
Subsystem of Gut microbiome atlas model msp_0839, a genome-scale metabolic model of [Clostridium] sp. CAG:964 (metagenomic species pangenome msp_0839). It holds 9 reactions.
The model file names no subsystems; reactions are grouped by the subsystem or pathway that their identifiers have in BiGG, VMH, KEGG or MetaCyc, so a group may be only a fragment of its pathway.

reaction | equation | compartment | EC | gene rule | PMID
UDP-N-acetylmuramoyl-L-alanyl-D-glutamyl-L-lysine:alanyl-D-alanine | ATP + Ala-Ala + UDP-N-acetylmuramoyl-L-alanyl-D-glutamyl-L-lysine -> ADP + Phosphate + H+ + UDP-N-acetylmuramoyl-L-alanyl-D-glutamyl-L-lysyl-D-alanyl-D-alanine | cytosol | 6.3.2.10 | - | -
UDP-N-acetylmuramoyl-L-alanyl-D-glutamyl-L-lysine:alanyl-D-alanine | ATP + Ala-Ala + UDP-N-acetylmuramoyl-L-alanyl-gamma-D-glutamyl-L-lysine -> ADP + Phosphate + H+ + UDPMurAc(oyl-L-Ala-D-gamma-Glu-L-Lys-D-Ala-D-Ala) | cytosol | 6.3.2.10 | - | -
UDPMurAc(oyl-L-Ala-D-gamma-Glu-L-Lys-D-Ala-D-Ala):undecaprenyl- | Undecaprenylphosphate + UDPMurAc(oyl-L-Ala-D-gamma-Glu-L-Lys-D-Ala-D-Ala) <-> UMP + MurAc(oyl-L-Ala-D-gamma-Glu-L-Lys-D-Ala-D-Ala)-diphospho- undecaprenol | cytosol | 2.7.8.13 | - | -
UDPMurAc(oyl-L-Ala-D-gamma-Glu-L-Lys-D-Ala-D-Ala):undecaprenyl- | Undecaprenylphosphate + UDP-N-acetylmuramoyl-L-alanyl-D-glutamyl-6-carboxy-L-lysyl-D-alanyl- D-alanine <-> UMP + Undecaprenyl-diphospho-N-acetylmuramoyl-L-alanyl-D-glutamyl-meso-2-6-diaminopimeloyl-D-alanyl-D-alanine | cytosol | 2.7.8.13 | - | -
UDP-N-acetylglucosamine-N-acetylmuramyl-(pentapeptide)pyrophosphoryl-undecaprenol N-acetylglucosamine transferase | UDP-N-acetylglucosamine + Undecaprenyl-diphospho-N-acetylmuramoyl-L-alanyl-D-glutamyl-meso-2-6-diaminopimeloyl-D-alanyl-D-alanine <-> UDP + Undecaprenyl-diphospho-N-acetylmuramoyl--N-acetylglucosamine-L-ala-D-glu-meso-2-6-diaminopimeloyl-D-ala-D-ala | cytosol | 2.4.1.227 | - | -
UDP-N-acetylglucosamine-N-acetylmuramyl-(pentapeptide)pyrophosphoryl-undecaprenol N-acetylglucosamine transferase | UDP-N-acetylglucosamine + MurAc(oyl-L-Ala-D-gamma-Glu-L-Lys-D-Ala-D-Ala)-diphospho- undecaprenol <-> UDP + Undecaprenyl-diphospho-N-acetylmuramoyl-(N-acetylglucosamine)-L-alanyl-gamma-D-glutamyl-L-lysyl-D-alanyl-D-alanine | cytosol | 2.4.1.227 | - | -
Undecaprenyl-diphospho-N-acetylmuramoyl-(N-acetylglucosamine)- | ATP + NH3 + Undecaprenyl-diphospho-N-acetylmuramoyl-(N-acetylglucosamine)-L-alanyl-gamma-D-glutamyl-L-lysyl-D-alanyl-D-alanine -> ADP + Phosphate + H+ + Undecaprenyl-diphospho-N-acetylmuramoyl-(N-acetylglucosamine)-L-alanyl-D-isoglutaminyl-L-lysyl-D-alanyl-D-alanine | cytosol | 6.3.1.2 | - | -
ATP:undecaprenol phosphotransferase | ATP + Undecaprenol -> ADP + Undecaprenylphosphate | cytosol | 2.7.1.66 | - | -
Undecaprenyl-diphosphate phosphohydrolase | H2O + Bactoprenyl diphosphate -> Phosphate + H+ + Undecaprenylphosphate | cytosol | 3.6.1.27 | - | -